860.19 (emmamglass/PATHGENN): Cysteine and methionine metabolism
Organism: Fusobacterium periodonticum
23 reactions and 24 genes.
The model file names no subsystems; reactions are grouped by the subsystem or pathway that their identifiers have in BiGG, VMH, KEGG or MetaCyc, so a group may be only a fragment of its pathway.
Identifiers like fpei:C4N17_02040 are KEGG genes, often of other species, which seem to stand in for this genome's matching genes.

1. 5'-methylthioadenosine nucleosidase (rxn30734_c), EC 3.2.2.16, 3.2.2.9
   5-Methylthioadenosine + H2O <-> 5-Methylthio-D-ribose + Adenine  (cytosol)
   Genes: fpei:C4N17_02040 or fus:HMPREF0409_00604

2. S-Adenosyl-L-homocysteine homocysteinylribohydrolase (rxn00143_c), EC 3.2.2.9
   H2O + S-Adenosyl-homocysteine <-> S-Ribosylhomocysteine + Adenine  (cytosol)
   Genes: fpei:C4N17_02040 or fus:HMPREF0409_00604

3. S-(5-deoxy-D-ribos-5-yl)-L-homocysteine homocysteine-lyase[(4S)-4,5-dihydroxypentan-2,3-dione-forming] (rxn14169_c), EC 4.4.1.21
   S-Ribosylhomocysteine -> N-(3-Oxododecanoyl)homoserine lactone + Homocysteine  (cytosol)
   Genes: fpei:C4N17_03340

4. 5-Methyltetrahydrofolate:L-homocysteine S-methyltransferase (rxn35345_c), EC 2.1.1.13
   5-Methyltetrahydrofolate + Homocysteine <-> L-Methionine + Tetrahydrofolate  (cytosol)
   Genes: daa:AKL17_2636 or fpei:C4N17_03455

5. L-Methionine methanethiol-lyase (deaminating) (rxn30731_c), EC 4.4.1.11
   H2O + L-Methionine -> MTTL + NH3 + 2-Oxobutyrate  (cytosol)
   Genes: cbi:CLJ_B0032 or fpei:C4N17_01885

6. Methionine Adenosyltransferase (rxn28979_c), EC 2.5.1.6
   H2O + ATP + L-Methionine -> Phosphate + PPi + S-Adenosyl-L-methionine + H+  (cytosol)
   Genes: fpei:C4N17_01550

7. DNA (cytosine-5-)-methyltransferase (rxn35283_c), EC 2.1.1.37
   S-Adenosyl-L-methionine + DNA cytosine <-> S-Adenosyl-homocysteine + H+ + DNA 5-methylcytosine  (cytosol)
   Genes: mho:MHO_0360 or cprv:CYPRO_0851 or fpei:C4N17_07630 or echg:FY206_05140 or plh:VT85_23895

8. 2-keto-4-methylthiobutyrate transamination (rxn32249_c), EC 2.6.1.5, 2.6.1.57
   4-methylthio 2-oxobutyrate + L-Glutamate <-> 2-Oxoglutarate + L-Methionine  (cytosol)
   Genes: fpei:C4N17_02610

9. L-Cysteate:2-oxoglutarate aminotransferase (rxn33740_c), EC 2.6.1.1
   2-Oxoglutarate + L-Cysteate <-> 3-Sulfopyruvate + L-Glutamate  (cytosol)
   Genes: fpei:C4N17_04590

10. 3-Sulfino-L-Alanine:2-Oxoglutarate Aminotransferase (rxn33295_c), EC 2.6.1.1
   2-Oxoglutarate + 3-Sulfinoalanine <-> 3-Sulfinopyruvate + L-Glutamate  (cytosol)
   Genes: fpei:C4N17_04590

11. CGT (rxn34671_c), EC 2.6.1.1, 2.6.1.3
   Mercaptopyruvate + L-Glutamate <-> 2-Oxoglutarate + L-Cysteine  (cytosol)
   Genes: fpei:C4N17_04590

12. L-Cysteine Hydrogen-Sulfide-Lyase (Deaminating; Pyruvate-Forming) (rxn33352_c), EC 4.1.99.1, 4.4.1.1, 4.4.1.28
   H2O + L-Cysteine -> NH3 + Pyruvate + H+ + H2S  (cytosol)
   Genes: fpei:C4N17_04940 or mfe:Mefer_1194

13. L-Cystine L-Cysteine-Lyase (Deaminating) (rxn01735_c), EC 4.4.1.1, 4.4.1.8
   L-Cystine + H2O <-> Thiocysteine + NH3 + Pyruvate  (cytosol)
   Genes: fpei:C4N17_04940

14. Cysteine Synthase (rxn32343_c), EC 2.5.1.47, 2.5.1.65
   H2S + O-Acetyl-L-serine -> Acetate + L-Cysteine  (cytosol)
   Genes: fpei:C4N17_07070 or fpei:C4N17_04915

15. O-Acetyl-L-Homoserine Succinate-Lyase (Adding Cysteine) (rxn33298_c), EC 2.5.1.48
   L-Cysteine + O-Acetyl-L-homoserine -> Acetate + H+ + Cystathionine  (cytosol)
   Genes: fpei:C4N17_00725

16. O-Succinylhomoserine (Thiol)-Lyase (rxn28045_c), EC 2.5.1.48, 4.2.99.9
   L-Cysteine + O-Succinyl-L-homoserine -> Succinate + H+ + (2R)-2-azaniumyl-4-{[(2R)-2-azaniumyl-2-carboxylatoethyl]sulfanyl}butanoate  (cytosol)
   Genes: fpei:C4N17_00725

17. Beta-cystathionase (rxn30634_c), EC 4.4.1.8
   (2R)-2-azaniumyl-4-{[(2R)-2-azaniumyl-2-carboxylatoethyl]sulfanyl}butanoate + H2O -> NH3 + Pyruvate + Homocysteine  (cytosol)
   Genes: fpei:C4N17_04940

18. O-Acetyl-L-Homoserine:Hydrogen Sulfide S-(3-Amino-3-Carboxypropyl)Transferase (rxn35281_c), EC 2.5.1.49, 4.2.99.10
   O-Acetyl-L-homoserine + H2S -> Homocysteine + Acetate  (cytosol)
   Genes: fpei:C4N17_04160

19. Serine Acetyltransferase (rxn27109_c), EC 2.3.1.30
   Acetyl-CoA + L-Serine <-> CoA + O-Acetyl-L-serine  (cytosol)
   Genes: fpei:C4N17_07065

20. L-Serine hydro-lyase (deaminating) (rxn00426_c), EC 4.3.1.17
   L-Serine <-> Dehydroalanine + H2O  (cytosol)
   Genes: fpei:C4N17_12625

21. Homoserine O-Succinyltransferase (rxn33981_c), EC 2.3.1.46
   Succinyl-CoA + L-Homoserine -> CoA + O-Succinyl-L-homoserine  (cytosol)
   Genes: fpei:C4N17_08085

22. METBALT-RXN (rxn27994_c), EC 2.5.1.48, 4.3.1.-
   O-Succinyl-L-homoserine + H2O -> NH3 + Succinate + H+ + 2-Oxobutyrate  (cytosol)
   Genes: fpei:C4N17_00725

23. Acetyl-CoA:L-homoserine O-acetyltransferase (rxn01303_c), EC 2.3.1.31
   Acetyl-CoA + L-Homoserine -> CoA + O-Acetyl-L-homoserine  (cytosol)
   Genes: fpei:C4N17_08085